Biosynthesis of cofactors - Sphingomonas sp. LK11 (part 2 of 2)
KEGG pathway splk01240
Organism: Sphingomonas sp. LK11 (Prokaryotes > Bacteria > Alphaproteobacteria > Sphingomonas)
Genes are placed on KEGG's reference pathway by orthology. The organism may not use every step.

## Pimeloyl-ACP biosynthesis, BioC-BioH pathway, malonyl-ACP => pimeloyl-ACP (module M00572, partly present)
4) 3-Hydroxyglutaryl-[acp] methyl ester => Enoylglutaryl-[acp] methyl ester. 3-Hydroxyglutaryl-[acp] methyl ester <=> Enoylglutaryl-[acp] methyl ester + H2O (R10117, EC 4.2.1.59). Catalysed by 3-hydroxyacyl-[acyl-carrier-protein] dehydratase: AV944_08240.
5) Enoylglutaryl-[acp] methyl ester => Glutaryl-[acp] methyl ester. Enoylglutaryl-[acp] methyl ester + NADPH + H+ <=> Glutaryl-[acp] methyl ester + NADP+ (R10118, EC 1.3.1.10). Catalysed by enoyl-[acyl-carrier protein] reductase I: AV944_04660.
6) Glutaryl-[acp] methyl ester => 3-Ketopimeloyl-[acp] methyl ester. Reaction R10119. No gene is listed for this step.
7) 3-Ketopimeloyl-[acp] methyl ester => 3-Hydroxypimeloyl-[acp] methyl ester. 3-Ketopimeloyl-[acp] methyl ester + NADPH + H+ <=> 3-Hydroxypimeloyl-[acp] methyl ester + NADP+ (R10120, EC 1.1.1.100). Catalysed by 3-oxoacyl-[acyl-carrier protein] reductase: AV944_11995, AV944_12280, AV944_17335.
8) 3-Hydroxypimeloyl-[acp] methyl ester => Enoylpimeloyl-[acp] methyl ester. 3-Hydroxypimeloyl-[acp] methyl ester <=> Enoylpimeloyl-[acp] methyl ester + H2O (R10121, EC 4.2.1.59). Catalysed by 3-hydroxyacyl-[acyl-carrier-protein] dehydratase: AV944_08240.
9) Enoylpimeloyl-[acp] methyl ester => Pimeloyl-[acyl-carrier protein] methyl ester. Enoylpimeloyl-[acp] methyl ester + NADPH + H+ <=> Pimeloyl-[acyl-carrier protein] methyl ester + NADP+ (R10122, EC 1.3.1.10). Catalysed by enoyl-[acyl-carrier protein] reductase I: AV944_04660.
10) Pimeloyl-[acyl-carrier protein] methyl ester => Pimeloyl-[acyl-carrier protein]. Reaction R09725. No gene is listed for this step.

## De novo pyrimidine biosynthesis, glutamine (+ PRPP) => UMP (module M00051, partly present)
1) L-Glutamine => Carbamoyl phosphate. 2 ATP + L-Glutamine + HCO3- + H2O <=> 2 ADP + Orthophosphate + L-Glutamate + Carbamoyl phosphate (R00575, EC 6.3.5.5). Catalysed by carbamoyl-phosphate synthase large subunit: AV944_13465; carbamoyl-phosphate synthase small subunit: AV944_13470.
2) Carbamoyl phosphate => N-Carbamoyl-L-aspartate. Carbamoyl phosphate + L-Aspartate <=> Orthophosphate + N-Carbamoyl-L-aspartate (R01397, EC 2.1.3.2). Catalysed by aspartate carbamoyltransferase catalytic subunit: pyrB (AV944_14140).
3) N-Carbamoyl-L-aspartate => (S)-Dihydroorotate. (S)-Dihydroorotate + H2O <=> N-Carbamoyl-L-aspartate (R01993, EC 3.5.2.3). Catalysed by dihydroorotase: AV944_04400, AV944_14145.
4) (S)-Dihydroorotate => Orotate. (S)-Dihydroorotate + Quinone <=> Orotate + Hydroquinone (R01868, EC 1.3.5.2). Catalysed by dihydroorotate dehydrogenase: AV944_16740.
5) Orotate + 5-Phospho-alpha-D-ribose 1-diphosphate => Orotidine 5'-phosphate. Orotidine 5'-phosphate + Diphosphate <=> Orotate + 5-Phospho-alpha-D-ribose 1-diphosphate (R01870, EC 2.4.2.10). Catalysed by orotate phosphoribosyltransferase: AV944_02830.
6) Orotidine 5'-phosphate => UMP. Orotidine 5'-phosphate <=> UMP + CO2 (R00965, EC 4.1.1.23). Catalysed by orotidine-5'-phosphate decarboxylase: AV944_10945.

## Ubiquinone biosynthesis, prokaryotes, chorismate (+ polyprenyl-PP) => ubiquinol (module M00117, partly present)
1) Chorismate <=> 4-Hydroxybenzoate. Reaction R01302. No gene is listed for this step.
2) 4-Hydroxybenzoate + all-trans-Polyprenyl diphosphate => 4-Hydroxy-3-polyprenylbenzoate. all-trans-Polyprenyl diphosphate + 4-Hydroxybenzoate <=> 4-Hydroxy-3-polyprenylbenzoate + Diphosphate (R05000, EC 2.5.1.39). Catalysed by 4-hydroxybenzoate polyprenyltransferase: AV944_17230.
3) 4-Hydroxy-3-polyprenylbenzoate => 2-Polyprenylphenol. Reaction R04985. No gene is listed for this step.
4) 2-Polyprenylphenol => 2-Polyprenyl-6-hydroxyphenol. Reaction R08768. No gene is listed for this step.
5) 2-Polyprenyl-6-hydroxyphenol => 2-Polyprenyl-6-methoxyphenol. 2-Polyprenyl-6-hydroxyphenol + S-Adenosyl-L-methionine <=> 2-Polyprenyl-6-methoxyphenol + S-Adenosyl-L-homocysteine (R08769, EC 2.1.1.222). Catalysed by 2-polyprenyl-6-hydroxyphenyl methylase / 3-demethylubiquinone-9 3-methyltransferase: AV944_02890.
6) 2-Polyprenyl-6-methoxyphenol => 2-Methoxy-6-all-trans-polyprenyl-1,4-benzoquinol. 2-Polyprenyl-6-methoxyphenol + Oxygen <=> 2-Methoxy-6-all-trans-polyprenyl-1,4-benzoquinol + H2O (R12658, EC 1.14.13.-). Catalysed by 2-octaprenyl-6-methoxyphenol hydroxylase: AV944_02115.
7) 2-Methoxy-6-all-trans-polyprenyl-1,4-benzoquinol => 5-Methoxy-2-methyl-3-(all-trans-polyprenyl)benzene-1,4-diol. S-Adenosyl-L-methionine + 2-Methoxy-6-all-trans-polyprenyl-1,4-benzoquinol <=> S-Adenosyl-L-homocysteine + 5-Methoxy-2-methyl-3-(all-trans-polyprenyl)benzene-1,4-diol (R09737, EC 2.1.1.201). Catalysed by demethylmenaquinone methyltransferase / 2-methoxy-6-polyprenyl-1,4-benzoquinol methylase: ubiE (AV944_06470).
8) 5-Methoxy-2-methyl-3-(all-trans-polyprenyl)benzene-1,4-diol => 3-Demethylubiquinol. 5-Methoxy-2-methyl-3-(all-trans-polyprenyl)benzene-1,4-diol + Reduced acceptor + Oxygen <=> 3-Demethylubiquinol + Acceptor + H2O (R12067, EC 1.14.99.60). Catalysed by 3-demethoxyubiquinol 3-hydroxylase: AV944_16470.
9) 3-Demethylubiquinol => Ubiquinol. S-Adenosyl-L-methionine + 3-Demethylubiquinol <=> S-Adenosyl-L-homocysteine + Ubiquinol (R12657, EC 2.1.1.64). Catalysed by 2-polyprenyl-6-hydroxyphenyl methylase / 3-demethylubiquinone-9 3-methyltransferase: AV944_02890.

## Thiamine biosynthesis, prokaryotes, AIR (+ DXP/tyrosine) => TMP/TPP (module M00127, partly present)
1) Sulfur-carrier protein => Adenylyl-[sulfur-carrier protein]. Reaction R07459. No gene is listed for this step.
2) Adenylyl-[sulfur-carrier protein] => Thiocarboxy-[sulfur-carrier protein]. Reaction R07461. No gene is listed for this step.
3) New starting compound: L-Tyrosine => Iminoglycine. Reaction R10246. No gene is listed for this step.
4) 1-Deoxy-D-xylulose 5-phosphate + Iminoglycine + Thiocarboxy-[sulfur-carrier protein] => 2-[(2R,5Z)-2-Carboxy-4-methylthiazol-5(2H)-ylidene]ethyl phosphate. 1-Deoxy-D-xylulose 5-phosphate + Iminoglycine + Thiocarboxy-[sulfur-carrier protein] <=> 2-[(2R,5Z)-2-Carboxy-4-methylthiazol-5(2H)-ylidene]ethyl phosphate + Sulfur-carrier protein + 2 H2O (R10247, EC 2.8.1.10). Catalysed by thiazole synthase: AV944_07480.
5) 2-[(2R,5Z)-2-Carboxy-4-methylthiazol-5(2H)-ylidene]ethyl phosphate => 2-(2-Carboxy-4-methylthiazol-5-yl)ethyl phosphate. Reaction R09977. No gene is listed for this step.
6) New starting compound: Aminoimidazole ribotide => 4-Amino-2-methyl-5-(phosphooxymethyl)pyrimidine. Aminoimidazole ribotide + S-Adenosyl-L-methionine <=> 4-Amino-2-methyl-5-(phosphooxymethyl)pyrimidine + 5'-Deoxyadenosine + L-Methionine + Formate + CO (R03472, EC 4.1.99.17). Catalysed by phosphomethylpyrimidine synthase: AV944_01315.
7) 4-Amino-2-methyl-5-(phosphooxymethyl)pyrimidine => 4-Amino-5-hydroxymethyl-2-methylpyrimidine diphosphate. ATP + 4-Amino-2-methyl-5-(phosphooxymethyl)pyrimidine <=> ADP + 4-Amino-5-hydroxymethyl-2-methylpyrimidine diphosphate (R04509, EC 2.7.4.7). Catalysed by hydroxymethylpyrimidine/phosphomethylpyrimidine kinase: AV944_01070.
8) 4-Amino-5-hydroxymethyl-2-methylpyrimidine diphosphate + 2-(2-Carboxy-4-methylthiazol-5-yl)ethyl phosphate => Thiamin monophosphate. 4-Amino-5-hydroxymethyl-2-methylpyrimidine diphosphate + 2-(2-Carboxy-4-methylthiazol-5-yl)ethyl phosphate <=> Thiamin monophosphate + Diphosphate + CO2 (R10712, EC 2.5.1.3). Catalysed by thiamine-phosphate pyrophosphorylase: AV944_12965.
9) Thiamin monophosphate => Thiamin diphosphate. ATP + Thiamin monophosphate <=> ADP + Thiamin diphosphate (R00617, EC 2.7.4.16). Catalysed by thiamine-monophosphate kinase: AV944_05210.

## Pyridoxal phosphate biosynthesis, erythrose-4P => pyridoxal-P (module M00124, partly present)
1) D-Erythrose 4-phosphate <=> 4-Phospho-D-erythronate. Reaction R01825. No gene is listed for this step.
2) 4-Phospho-D-erythronate <=> 2-Oxo-3-hydroxy-4-phosphobutanoate. Reaction R04210. No gene is listed for this step.
3) 2-Oxo-3-hydroxy-4-phosphobutanoate <=> O-Phospho-4-hydroxy-L-threonine. O-Phospho-4-hydroxy-L-threonine + 2-Oxoglutarate <=> 2-Oxo-3-hydroxy-4-phosphobutanoate + L-Glutamate (R05085, EC 2.6.1.52). Catalysed by phosphoserine aminotransferase: AV944_04620.
4) O-Phospho-4-hydroxy-L-threonine => 2-Amino-3-oxo-4-phosphonooxybutyrate. O-Phospho-4-hydroxy-L-threonine + NAD+ <=> 2-Amino-3-oxo-4-phosphonooxybutyrate + NADH + H+ (R05681, EC 1.1.1.262). Catalysed by 4-hydroxythreonine-4-phosphate dehydrogenase: pdxA (AV944_11425).
5) 2-Amino-3-oxo-4-phosphonooxybutyrate => 3-Amino-2-oxopropyl phosphate. 2-Amino-3-oxo-4-phosphonooxybutyrate <=> 3-Amino-2-oxopropyl phosphate + CO2 (R07406, EC 1.1.1.262). Catalysed by 4-hydroxythreonine-4-phosphate dehydrogenase: pdxA.
6) 3-Amino-2-oxopropyl phosphate => Pyridoxine phosphate. 3-Amino-2-oxopropyl phosphate + 1-Deoxy-D-xylulose 5-phosphate <=> Pyridoxine phosphate + Orthophosphate + 2 H2O (R05838, EC 2.6.99.2). Catalysed by pyridoxine 5-phosphate synthase: AV944_02835.
7) Pyridoxine phosphate => Pyridoxal phosphate. Pyridoxine phosphate + Oxygen <=> Hydrogen peroxide + Pyridoxal phosphate (R00278, EC 1.4.3.5). Catalysed by pyridoxamine 5'-phosphate oxidase: AV944_04700.

## Tetrahydrofolate biosynthesis, mediated by ribA and trpF, GTP => THF (module M00840, partly present)
1) GTP => 2,5-Diamino-6-(5-phospho-D-ribosylamino)pyrimidin-4(3H)-one. Reaction R00425 (AV944_02465, AV944_01790, AV944_07770), as in step 1 of module M00125.
2) 2,5-Diamino-6-(5-phospho-D-ribosylamino)pyrimidin-4(3H)-one => Dihydroneopterin phosphate. Reaction R11072. No gene is listed for this step.
3) Dihydroneopterin phosphate => 7,8-Dihydroneopterin. Reaction R04621. No gene is listed for this step.
4) 7,8-Dihydroneopterin => 6-(Hydroxymethyl)-7,8-dihydropterin. 7,8-Dihydroneopterin <=> Glycolaldehyde + 6-(Hydroxymethyl)-7,8-dihydropterin (R03504, EC 4.1.2.25). Catalysed by 7,8-dihydroneopterin aldolase/epimerase/oxygenase: AV944_05490, AV944_14225.
5) 6-(Hydroxymethyl)-7,8-dihydropterin => 6-Hydroxymethyl-7,8-dihydropterin diphosphate. ATP + 6-(Hydroxymethyl)-7,8-dihydropterin <=> AMP + 6-Hydroxymethyl-7,8-dihydropterin diphosphate (R03503, EC 2.7.6.3). Catalysed by 2-amino-4-hydroxy-6-hydroxymethyldihydropteridine diphosphokinase: AV944_04085.
6) From the product of step 4: 6-(Hydroxymethyl)-7,8-dihydropterin => Dihydropteroate. Reaction R03066. No gene is listed for this step.
7) From the product of step 5: 6-Hydroxymethyl-7,8-dihydropterin diphosphate => Dihydropteroate. Reaction R03067. No gene is listed for this step.
8) Dihydropteroate => Dihydrofolate. ATP + Dihydropteroate + L-Glutamate <=> ADP + Orthophosphate + Dihydrofolate (R02237, EC 6.3.2.12, 6.3.2.17). Catalysed by dihydrofolate synthase / folylpolyglutamate synthase: AV944_10920.
9) Dihydrofolate <=> Tetrahydrofolate. Tetrahydrofolate + NAD+ <=> Dihydrofolate + NADH + H+ (R00936, EC 1.5.1.3). Catalysed by dihydrofolate reductase: AV944_17005. Alternatively: Tetrahydrofolate + NADP+ <=> Dihydrofolate + NADPH + H+ (R00939, EC 1.5.1.3). Catalysed by dihydrofolate reductase: AV944_17005.

## Ascorbate biosynthesis, animals, glucose-1P => ascorbate (module M00129, partly present)
1) D-Glucose 1-phosphate => UDP-glucose. UTP + D-Glucose 1-phosphate <=> Diphosphate + UDP-glucose (R00289, EC 2.7.7.9). Catalysed by UTP--glucose-1-phosphate uridylyltransferase: AV944_06430.
2) UDP-glucose => UDP-glucuronate. UDP-glucose + H2O + 2 NAD+ <=> UDP-glucuronate + 2 NADH + 2 H+ (R00286, EC 1.1.1.22). Catalysed by UDPglucose 6-dehydrogenase: AV944_09525.
3) UDP-glucuronate => beta-D-Glucuronoside. Reaction R01383. No gene is listed for this step.
4) beta-D-Glucuronoside => D-Glucuronate. H2O + beta-D-Glucuronoside <=> D-Glucuronate + Alcohol (R01478, EC 3.2.1.31). Catalysed by beta-glucuronidase: AV944_08990.
5) D-Glucuronate => L-Gulonate. Reaction R01481. No gene is listed for this step.
6) L-Gulonate => L-Gulono-1,4-lactone. L-Gulono-1,4-lactone + H2O <=> L-Gulonate (R02933, EC 3.1.1.17). Catalysed by gluconolactonase: AV944_06325.
7) L-Gulono-1,4-lactone => Ascorbate. Reaction R03184 then R00647 or R10053. No gene is listed for this step.

## C1-unit interconversion, prokaryotes (module M00140, partly present)
1) Tetrahydrofolate => 5,10-Methylenetetrahydrofolate. 5,10-Methylenetetrahydrofolate + Glycine + H2O <=> Tetrahydrofolate + L-Serine (R00945, EC 2.1.2.1). Catalysed by glycine hydroxymethyltransferase: glyA (AV944_04000).
2) 5,10-Methylenetetrahydrofolate <=> 5,10-Methenyltetrahydrofolate. 5,10-Methylenetetrahydrofolate + NADP+ <=> 5,10-Methenyltetrahydrofolate + NADPH (R01220, EC 1.5.1.5). Catalysed by methylenetetrahydrofolate dehydrogenase (NADP+) / methenyltetrahydrofolate cyclohydrolase: AV944_02180.
3) 5,10-Methenyltetrahydrofolate <=> 10-Formyltetrahydrofolate. 5,10-Methenyltetrahydrofolate + H2O <=> 10-Formyltetrahydrofolate + H+ (R01655, EC 3.5.4.9). Catalysed by methylenetetrahydrofolate dehydrogenase (NADP+) / methenyltetrahydrofolate cyclohydrolase: AV944_02180.
4) 10-Formyltetrahydrofolate => Tetrahydrofolate. Reaction R00943. No gene is listed for this step.

## Pantothenate biosynthesis, valine/L-aspartate => pantothenate (module M00119, partly present)
1) L-Valine <=> 3-Methyl-2-oxobutanoic acid. L-Valine + 2-Oxoglutarate <=> 3-Methyl-2-oxobutanoic acid + L-Glutamate (R01214, EC 2.6.1.42). Catalysed by branched-chain amino acid aminotransferase: AV944_08410.
2) 3-Methyl-2-oxobutanoic acid => 2-Dehydropantoate. 5,10-Methylenetetrahydrofolate + 3-Methyl-2-oxobutanoic acid + H2O <=> Tetrahydrofolate + 2-Dehydropantoate (R01226, EC 2.1.2.11). Catalysed by 3-methyl-2-oxobutanoate hydroxymethyltransferase: AV944_11655.
3) 2-Dehydropantoate => (R)-Pantoate. Reaction R02472. No gene is listed for this step.
4) New starting compound: L-Aspartate => beta-Alanine. Reaction R00489. No gene is listed for this step.
5) (R)-Pantoate + beta-Alanine => Pantothenate. ATP + (R)-Pantoate + beta-Alanine <=> AMP + Diphosphate + Pantothenate (R02473, EC 6.3.2.1). Catalysed by pantoate--beta-alanine ligase: AV944_05280.

## Further reactions
* Demethylmenaquinol => Menaquinol. Demethylmenaquinol + S-Adenosyl-L-methionine <=> Menaquinol + S-Adenosyl-L-homocysteine (R09736, EC 2.1.1.163). Catalysed by demethylmenaquinone methyltransferase / 2-methoxy-6-polyprenyl-1,4-benzoquinol methylase: ubiE.
* Coproporphyrin III => Fe-coproporphyrin III. Fe-coproporphyrin III + 2 H+ <=> Coproporphyrin III + Fe2+ (R11329, EC 4.99.1.9). Catalysed by protoporphyrin/coproporphyrin ferrochelatase: hemH.
* D-Fructose 6-phosphate => D-Mannose 6-phosphate. D-Mannose 6-phosphate <=> D-Fructose 6-phosphate (R00772, EC 5.3.1.8). Catalysed by mannose-6-phosphate isomerase: AV944_15560.
* Glycine => 5-Aminolevulinate. Succinyl-CoA + Glycine <=> 5-Aminolevulinate + CoA + CO2 (R00830, EC 2.3.1.37). Catalysed by 5-aminolevulinate synthase: AV944_03980.
* Sirohydrochlorin => Siroheme. Siroheme + 2 H+ <=> Fe2+ + Sirohydrochlorin (R02864, EC 4.99.1.4). Catalysed by uroporphyrin-III C-methyltransferase / precorrin-2 dehydrogenase / sirohydrochlorin ferrochelatase: AV944_03450.
* 8-Amino-7-(carboxyamino)nonanoate => Dethiobiotin. 8-Amino-7-(carboxyamino)nonanoate + ATP <=> Dethiobiotin + ADP + Orthophosphate (R12934, EC 6.3.3.3). Catalysed by dethiobiotin synthetase: AV944_02040.
* 7,8-Dihydroneopterin 3'-triphosphate => 7,8-Dihydroneopterin. 7,8-Dihydroneopterin 3'-triphosphate + 3 H2O <=> 7,8-Dihydroneopterin + 3 Orthophosphate (R04620, EC 3.1.3.1). Catalysed by alkaline phosphatase D: AV944_13960.
* Chorismate => 4-Amino-4-deoxychorismate. Chorismate + L-Glutamine <=> 4-Amino-4-deoxychorismate + L-Glutamate (R01716, EC 2.6.1.85). Catalysed by para-aminobenzoate synthetase / 4-amino-4-deoxychorismate lyase: AV944_01675.
* 4-Amino-4-deoxychorismate => 4-Aminobenzoate. 4-Amino-4-deoxychorismate <=> 4-Aminobenzoate + Pyruvate (R05553, EC 4.1.3.38). Catalysed by para-aminobenzoate synthetase / 4-amino-4-deoxychorismate lyase: AV944_01675.
* Phylloquinone => Phylloquinol. Phylloquinone + NADH + H+ <=> Phylloquinol + NAD+ (R03816, EC 1.6.5.2). Catalysed by NAD(P)H dehydrogenase (quinone): AV944_08585; NAD(P)H dehydrogenase (quinone): AV944_14710.
* Heme => Heme O. Heme + H2O + trans,trans-Farnesyl diphosphate <=> Heme O + Diphosphate (R07411, EC 2.5.1.141). Catalysed by heme o synthase: AV944_02800.
* Heme O => Heme A. Heme O + H2O + 2 Acceptor <=> Heme A + 2 Reduced acceptor (R07412, EC 1.17.99.9). Catalysed by heme a synthase: AV944_08935.
* GTP => 7,8-Dihydroneopterin 3'-triphosphate. GTP + H2O <=> 7,8-Dihydroneopterin 3'-triphosphate + Formate (R00424, EC 3.5.4.16). Catalysed by GTP cyclohydrolase IA: AV944_14235.
* 4-Methyl-5-(2-phosphooxyethyl)thiazole + 4-Amino-5-hydroxymethyl-2-methylpyrimidine diphosphate => Thiamin monophosphate. 4-Amino-5-hydroxymethyl-2-methylpyrimidine diphosphate + 4-Methyl-5-(2-phosphooxyethyl)thiazole <=> Diphosphate + Thiamin monophosphate (R03223, EC 2.5.1.3). Catalysed by thiamine-phosphate pyrophosphorylase: AV944_12965.
* Menaquinone => Menaquinol. Menaquinone + H+ + NADH <=> Menaquinol + NAD+ (R02964, EC 1.6.5.2). Catalysed by NAD(P)H dehydrogenase (quinone): AV944_08585; NAD(P)H dehydrogenase (quinone): AV944_14710.
* NAD+ => NADP+. ATP + NAD+ <=> ADP + NADP+ (R00104, EC 2.7.1.23). Catalysed by NAD+ kinase: ppnK (AV944_12520).
* Dihydrofolate <=> Folate. Dihydrofolate + NAD+ <=> Folate + NADH + H+ (R02235, EC 1.5.1.3). Catalysed by dihydrofolate reductase: AV944_17005.
* Folate => Tetrahydrofolate. Tetrahydrofolate + 2 NAD+ <=> Folate + 2 NADH + 2 H+ (R00937, EC 1.5.1.3). Catalysed by dihydrofolate reductase: AV944_17005.
* Tetrahydrofolate <=> THF-L-glutamate. ATP + Tetrahydrofolate + L-Glutamate <=> ADP + Orthophosphate + THF-L-glutamate (R00942, EC 6.3.2.17). Catalysed by dihydrofolate synthase / folylpolyglutamate synthase: AV944_10920.
* Folate => Tetrahydrofolate. Tetrahydrofolate + 2 NADP+ <=> Folate + 2 NADPH + 2 H+ (R00940, EC 1.5.1.3). Catalysed by dihydrofolate reductase: AV944_17005.
* Dihydrofolate <=> Folate. Dihydrofolate + NADP+ <=> Folate + NADPH + H+ (R02236, EC 1.5.1.3). Catalysed by dihydrofolate reductase: AV944_17005.
* UDP-glucuronate <=> UDP-D-galacturonate (R01385, EC 5.1.3.6). Catalysed by UDP-glucuronate 4-epimerase: AV944_10395.
* 4-Amino-5-hydroxymethyl-2-methylpyrimidine => 4-Amino-2-methyl-5-(phosphooxymethyl)pyrimidine. ATP + 4-Amino-5-hydroxymethyl-2-methylpyrimidine <=> ADP + 4-Amino-2-methyl-5-(phosphooxymethyl)pyrimidine (R03471, EC 2.7.1.49). Catalysed by hydroxymethylpyrimidine/phosphomethylpyrimidine kinase: AV944_01070.
* Enzyme N6-(dihydrolipoyl)lysine <=> Enzyme N6-(lipoyl)lysine. Enzyme N6-(dihydrolipoyl)lysine + NAD+ <=> Enzyme N6-(lipoyl)lysine + NADH + H+ (R07618, EC 1.8.1.4). Catalysed by dihydrolipoyl dehydrogenase: AV944_14555, AV944_16195.
* L-Methionine => S-Adenosyl-L-methionine. Orthophosphate + Diphosphate + S-Adenosyl-L-methionine <=> ATP + L-Methionine + H2O (R00177, EC 2.5.1.6). Catalysed by S-adenosylmethionine synthetase: AV944_17170.
* Nicotinamide => Nicotinate. Nicotinamide + H2O <=> Nicotinate + Ammonia (R01268, EC 3.5.1.19). Catalysed by nicotinamidase/pyrazinamidase: AV944_09515.
* Cob(I)alamin => Cobamide coenzyme. ATP + Cob(I)alamin <=> Triphosphate + Cobamide coenzyme (R01492, EC 2.5.1.17). Catalysed by cob(I)alamin adenosyltransferase: AV944_01340; cob(I)alamin adenosyltransferase: AV944_15435.
* 3-(4-Hydroxyphenyl)pyruvate => Homogentisate. 3-(4-Hydroxyphenyl)pyruvate + Oxygen <=> Homogentisate + CO2 (R02521, EC 1.13.11.27). Catalysed by 4-hydroxyphenylpyruvate dioxygenase: AV944_10440.
* L-Cysteine => [Enzyme]-S-sulfanylcysteine. [Enzyme]-cysteine + L-Cysteine <=> [Enzyme]-S-sulfanylcysteine + L-Alanine (R07460, EC 2.8.1.7). Catalysed by cysteine desulfurase: AV944_13720, AV944_13725.
* Reduced FMN => Dimethylbenzimidazole. Reduced FMN + Oxygen <=> Dimethylbenzimidazole + D-Erythrose 4-phosphate + H2O (R09083, EC 1.13.11.79). Catalysed by 5,6-dimethylbenzimidazole synthase: AV944_15005.
* 7,8-Dihydrobiopterin => Tetrahydrobiopterin. Tetrahydrobiopterin + NADP+ <=> 7,8-Dihydrobiopterin + NADPH + H+ (R11765, EC 1.5.1.3). Catalysed by dihydrofolate reductase: AV944_17005.
* THF-polyglutamate <=> THF-polyglutamate. ATP + THF-polyglutamate(n) + L-Glutamate <=> ADP + Orthophosphate + THF-polyglutamate(n+1) (R04241, EC 6.3.2.17). Catalysed by dihydrofolate synthase / folylpolyglutamate synthase: AV944_10920.

## Modules complete in this genome
* Adenine ribonucleotide biosynthesis, IMP => ADP,ATP (M00049)
* Pyrimidine ribonucleotide biosynthesis, UMP => UDP/UTP,CDP/CTP (M00052)
* NAD biosynthesis, aspartate => quinolinate => NAD (M00115)
* Glutathione biosynthesis, glutamate => glutathione (M00118)
* Coenzyme A biosynthesis, pantothenate => CoA (M00120)
* Cobalamin biosynthesis, cobyrinate a,c-diamide => cobalamin (M00122)
* Biotin biosynthesis, pimeloyl-ACP/CoA => biotin (M00123)
* Lipoic acid biosynthesis, plants and bacteria, octanoyl-ACP => dihydrolipoyl-E2/H (M00881)
* Molybdenum cofactor biosynthesis, GTP => molybdenum cofactor (M00880)
